One subsystem of Path2Models BMID000000140548, a genome-scale metabolic model of Staphylococcus pseudintermedius (strain HKU10-03): 9 reactions and 10 genes.
The model assigns no subsystems; reactions are grouped by the KEGG pathway of their KEGG reaction, so a group may be only a fragment of its pathway. Arrows are two-way because the pipeline did not curate directions.

reaction | equation | compartment | EC | gene rule | PMID
6-phospho-D-gluconate:NADP+ 2-oxidoreductase (decarboxylating) | CO(2) + D-ribulose 5-phosphate(2-) + NADPH ⇌ 6-phosphonatooxy-D-gluconate + NADP(+) | intracellular | 1.1.1.-, 1.1.1.44 | SPSINT_1205 or MetaCyc_GH0P_1230_MONOMER | -
D-glucose-6-phosphate:NADP+ 1-oxidoreductase | H(+) + 6-O-phosphono-D-glucono-1,5-lactone + NADPH ⇌ NADP(+) + beta-D-glucose 6-phosphate(2-) | intracellular | 1.1.1.49 | SPSINT_1200 or MetaCyc_GH0P_1225_MONOMER | -
Isocitrate:NADP+ oxidoreductase (decarboxylating) | CO(2) + 2-oxoglutarate + NADPH ⇌ NADP(+) + isocitrate(3-) | intracellular | 1.1.1.42 | SPSINT_1452 | -
glutathione:NADP+ oxidoreductase | H(+) + glutathione disulfide(2-) + NADPH ⇌ NADP(+) + 2 glutathione | intracellular | 1.6.4.2, 1.8.1.7 | MetaCyc_GH0P_829_MONOMER | -
glutathione:hydrogen-peroxide oxidoreductase | hydrogen peroxide + 2 glutathione ⇌ glutathione disulfide(2-) + 2 H2O | intracellular | 1.11.1.9 | SPSINT_1039 or MetaCyc_GH0P_1064_MONOMER | -
glutathione:lipid-hydroperoxide oxidoreductase | lipid + glutathione disulfide(2-) + 2 H2O ⇌ alkyl hydroperoxide + 2 glutathione | intracellular | 1.11.1.12 | MetaCyc_GH0P_1064_MONOMER | -
RX:glutathione R-transferase | hexyl group + R-S-Glutathione ⇌ glutathione + RX | intracellular | 2.5.1.18 | SPSINT_0268 | -
L-cysteinylglycine dipeptidase | H2O + L-cysteinylglycine ⇌ glycine + L-cysteine zwitterion | intracellular | 3.4.11.1, 3.4.11.2, 3.4.11.23, 3.4.13.-, 3.4.13.18, 3.4.13.3 | SPSINT_0625 | -
R04951 | H2O + R-S-Cysteinylglycine ⇌ S-alkyl-L-cysteine + glycine | intracellular | 3.4.11.1, 3.4.11.2, 3.4.11.23, 3.4.13.- | SPSINT_0625 | -

Subsystem: Glutathione metabolism